One subsystem of AGORA2 Escherichia coli P0302293 7, a genome-scale metabolic model of Escherichia coli P0302293 7, version 2.01: 18 reactions and 16 genes.

1. D-Fructose 1-Phosphate D-Glyceraldehyde-3-Phosphate-Lyase, EC 4.1.2.13
   D-Fructose 1-phosphate ⇌ Dihydroxyacetone phosphate + D-Glyceraldehyde  (cytosol)
   Genes: ECP03022937_RS16430
   Rhea 30854; KEGG R02568; MetaNetX MNXR99460

2. L-fuculose 1-phosphate aldolase, EC 4.1.2.17
   L-Fuculose 1-phosphate ⇌ Dihydroxyacetone phosphate + (S)-lactaldehyde  (cytosol)
   Genes: ECP03022937_RS15740
   MetaNetX MNXR82812

3. Rhamnulose-1-phosphate aldolase, EC 4.1.2.19
   L-Rhamnulose 1-phosphate ⇌ Dihydroxyacetone phosphate + (S)-lactaldehyde  (cytosol)
   Genes: ECP03022937_RS21780
   MetaNetX MNXR84117

4. L-fucose isomerase, EC 5.3.1.25
   L-fucose ⇌ L-fuculose  (cytosol)
   Genes: ECP03022937_RS15750
   MetaNetX MNXR2192

5. L-fuculokinase, EC 2.7.1.51
   ATP + L-fuculose → ADP + L-Fuculose 1-phosphate + H+  (cytosol)
   Genes: ECP03022937_RS15755
   MetaNetX MNXR2193

6. Hexokinase (D-Mannose:ATP), EC 2.7.1.1, 2.7.1.7
   ATP + D-Mannose → ADP + H+ + D-Mannose 6-phosphate  (cytosol)
   Rhea 11031; KEGG R01326; MetaNetX MNXR95795

7. Mannose-6-Phosphate Isomerase, EC 5.3.1.8
   D-Mannose 6-phosphate ⇌ D-Fructose 6-phosphate  (cytosol)
   Genes: ECP03022937_RS11800 or ECP03022937_RS09105
   KEGG R01819; MetaNetX MNXR101382

8. mannitol-1-phosphate 5-dehydrogenase, EC 1.1.1.17
   D-Mannitol 1-phosphate + NAD+ ⇌ D-Fructose 6-phosphate + H+ + NADH  (cytosol)
   Genes: ECP03022937_RS20140
   MetaNetX MNXR83262

9. sorbitol-6-phosphate dehydrogenase, EC 1.1.1.140
   NAD+ + D-Sorbitol 6-phosphate ⇌ D-Fructose 6-phosphate + H+ + NADH  (cytosol)
   Genes: ECP03022937_RS15265
   MetaNetX MNXR84172

10. Phosphomannomutase, EC 5.4.2.8
   D-Mannose 1-phosphate ⇌ D-Mannose 6-phosphate  (cytosol)
   Genes: ECP03022937_RS11795
   Rhea 11143; KEGG R01818; MetaNetX MNXR101729

11. Mannose-1-Phosphate Guanylyltransferase (GDP), EC 2.7.7.22
   GDP + H+ + D-Mannose 1-phosphate → GDP-alpha-D-mannose(2-) + phosphate  (cytosol)
   Genes: ECP03022937_RS11800
   Rhea 12908; KEGG R00883; MetaNetX MNXR101376

12. GDP-D-Mannose Dehydratase, EC 4.2.1.47
   GDP-alpha-D-mannose(2-) → GDP-4-dehydro-6-deoxy-alpha-D-mannose(2-) + H2O  (cytosol)
   Genes: ECP03022937_RS11820
   Rhea 23823; KEGG R00888; MetaNetX MNXR100377

13. GDP-L-Fucose Synthase, EC 1.1.1.271
   GDP-4-dehydro-6-deoxy-alpha-D-mannose(2-) + H+ + NADPH → GDP-L-fucose(2-) + NADP+  (cytosol)
   Genes: ECP03022937_RS11815
   Rhea 18888; KEGG R05692; MetaNetX MNXR100108

14. Alpha-galactosidase (EC 3.2.1.22)
   H2O + mannotriose (beta-1,4) ⇌ D-Galactose + Melibiose  (cytosol)
   Genes: ECP03022937_RS22940
   MetaNetX MNXR79744

15. L-rhamnose isomerase, EC 5.3.1.14
   L-Rhamnose ⇌ L-Rhamnulose  (cytosol)
   Genes: ECP03022937_RS21785
   MetaNetX MNXR4630

16. rhamnulokinase, EC 2.7.1.5
   ATP + L-Rhamnulose → ADP + H+ + L-Rhamnulose 1-phosphate  (cytosol)
   Genes: ECP03022937_RS21790
   MetaNetX MNXR4631

17. xylose isomerase, EC 5.3.1.5
   D-glucose ⇌ D-Fructose  (cytosol)
   Genes: ECP03022937_RS19915
   MetaNetX MNXR93649

18. Hexokinase (D-Fructose:ATP), EC 2.7.1.1, 2.7.1.4
   ATP + D-Fructose → ADP + D-Fructose 6-phosphate + H+  (cytosol)
   KEGG R00867; MetaNetX MNXR100614

Genes: ECP03022937_RS16430, ECP03022937_RS15750, ECP03022937_RS15755, ECP03022937_RS15740, ECP03022937_RS11815, ECP03022937_RS11820, ECP03022937_RS20140, ECP03022937_RS11800, ECP03022937_RS09105, ECP03022937_RS22940, ECP03022937_RS11795, ECP03022937_RS21785, ECP03022937_RS21790, ECP03022937_RS21780, ECP03022937_RS15265, ECP03022937_RS19915

Subsystem: Fructose and mannose metabolism